P_copri_DSM18205 (cumbof/muODE): L-leucine degradation I
Organism: an organism or community that the file does not name
11 reactions and 6 genes.

1. L-Leucine:2-oxoglutarate aminotransferase, EC 2.6.1.42
   2-Oxoglutarate + L-Leucine ⇌ L-Glutamate + 4MOP  (cytosol)
   Genes: NZ_GG662007_1_294
   KEGG R01090; MetaNetX MNXR96229

2. L-Valine:2-oxoglutarate aminotransferase, EC 2.6.1.42
   2-Oxoglutarate + L-Valine ⇌ L-Glutamate + 3-Methyl-2-oxobutanoate  (cytosol)
   Genes: NZ_GG662007_1_294
   KEGG R01214; MetaNetX MNXR96230

3. L-Isoleucine:2-oxoglutarate aminotransferase, EC 2.6.1.42
   2-Oxoglutarate + L-Isoleucine ⇌ L-Glutamate + 3MOP  (cytosol)
   Genes: NZ_GG662007_1_294
   KEGG R02199; MetaNetX MNXR96228

4. (S)-3-methyl-2-oxopentanoate:NAD+ 2-oxidoreductase (CoA-methylbutanoylating), EC 1.2.1.25
   NAD + CoA + 3MOP → CO2 + NADH + 2-Methylbutyryl-CoA  (cytosol)
   Genes: NZ_GG662010_1_171
   MetaNetX MNXR102174

5. 3-methyl-2-oxobutanoate:NAD+ oxidoreductase (CoA-mehtylpropanoylating), EC 1.2.1.25
   NAD + CoA + 3-Methyl-2-oxobutanoate → CO2 + NADH + Isobutyryl-CoA  (cytosol)
   Genes: NZ_GG662010_1_171
   KEGG R01210; MetaNetX MNXR102173

6. 4-methyl-2-oxopentanoate:NAD+ oxidoreductase (CoA-mehtylpropanoylating), EC 1.2.1.25
   NAD + CoA + 4MOP → CO2 + NADH + Isovaleryl-CoA  (cytosol)
   Genes: NZ_GG662010_1_171
   KEGG R01651; MetaNetX MNXR102172

7. 3-Methylbutanoyl-CoA:(acceptor) 2,3-oxidoreductase, EC 1.3.8.4
   H+ + FAD + Isovaleryl-CoA → FADH2 + Dimethylacryloyl-CoA  (cytosol)
   Genes: NZ_GG662010_1_109
   KEGG R04095; MetaNetX MNXR95318

8. 3-Methylcrotonoyl-CoA:carbon-dioxide ligase (ADP-forming), EC 6.4.1.4
   ATP + H2CO3 + Dimethylacryloyl-CoA → Phosphate + H+ + ADP + 3-Methylglutaconyl-CoA  (cytosol)
   Genes: NZ_GG662007_1_85 and NZ_GG662012_1_182
   KEGG R04138; MetaNetX MNXR101411

9. (S)-3-Hydroxy-3-methylglutaryl-CoA hydro-lyase (trans-3-methylglutaconyl-CoA-forming), EC 4.2.1.18
   HMG-CoA ⇌ H2O + 3-Methylglutaconyl-CoA  (cytosol)
   Genes: NZ_GG662010_1_111
   KEGG R02085; MetaNetX MNXR107307

10. (S)-3-hydroxy-3-methylglutaryl-CoA acetoacetate-lyase (acetyl-CoA-forming), EC 4.1.3.4
   HMG-CoA → Acetyl-CoA + Acetoacetate  (cytosol)
   KEGG R01360; MetaNetX MNXR106950

11. 3-hydroxy-3-(4-methylpent-3-en-1-yl)glutaryl-CoA acetate-lyase (7-methyl-3-oxooct-6-enoyl-CoA-forming), EC 4.1.3.4
   3-Hydroxy-3-(4-methylpent-3-en-1-yl)glutaryl-CoA ⇌ Acetate + 7-Methyl-3-oxo-6-octenoyl-CoA  (cytosol)
   KEGG R08090; MetaNetX MNXR111669

Genes: NZ_GG662007_1_294, NZ_GG662010_1_171, NZ_GG662010_1_111, NZ_GG662010_1_109, NZ_GG662007_1_85, NZ_GG662012_1_182